Model Exported from COBRA Toolbox (hongzhonglu/yeast_GEM_multi_omics_analysis): C5-branched dibasic acid metabolism
Organism: Saccharomyces cerevisiae S288C
4 reactions and 3 genes.

reaction | equation | compartment | EC | gene rule | PMID
itaconate-CoA ligase (ADP-forming) | ATP + coenzyme A + itaconate <-> ADP + itaconyl-CoA + phosphate | cytoplasm | - | LSC2 [YGR244C] and LSC1 [YOR142W] | -
spontaneous cis-aconitate(3-) to trans-aconitate | cis-aconitate <-> trans-aconitate | cytoplasm | - | - | -
spontaneous cis-aconitate(3-) to trans-aconitate | cis-aconitate <-> trans-aconitate | cytoplasm | - | - | -
4-hydroxy-4-methyl-2-oxoglutarate pyruvate-lyase (pyruvate-forming) | 4-hydroxy-4-methyl-2-oxoglutarate <-> 2 pyruvate | cytoplasm | - | YER010C | -

Genes: LSC2, LSC1, YER010C